# beta-Alanine metabolism - Pseudarthrobacter sp. NIBRBAC000502770
KEGG pathway psnb00410
Organism: Pseudarthrobacter sp. NIBRBAC000502770 (Prokaryotes > Bacteria > Actinomycetota > Pseudarthrobacter)
Projected from a reference pathway through KEGG orthologs, so not all of it need apply to this organism.
Only part of this genome's gene assignments is listed here.
Class: Metabolism > Metabolism of other amino acids

## Reactions
- 3-Oxopropanoate => Acetyl-CoA. 3-Oxopropanoate + CoA + NAD+ <=> Acetyl-CoA + CO2 + NADH + H+ (R00705, EC 1.2.1.18, 1.2.1.27). Catalysed by malonate-semialdehyde dehydrogenase (acetylating) / methylmalonate-semialdehyde dehydrogenase: NIBR502770_04090.
- 3-Oxopropanoate => Acetyl-CoA. 3-Oxopropanoate + CoA + NADP+ <=> Acetyl-CoA + CO2 + NADPH + H+ (R00706, EC 1.2.1.18). Catalysed by malonate-semialdehyde dehydrogenase (acetylating) / methylmalonate-semialdehyde dehydrogenase: NIBR502770_04090.
- beta-Alanine <=> 3-Oxopropanoate. beta-Alanine + 2-Oxoglutarate <=> 3-Oxopropanoate + L-Glutamate (R00908, EC 2.6.1.19). Catalysed by 4-aminobutyrate aminotransferase / (S)-3-amino-2-methylpropionate transaminase / 5-aminovalerate transaminase: gabT (NIBR502770_13005).
